Transport, extracellular in Mus musculus (part 33 of 37)
Subsystem of Pre-synaptic neuron GSMM (SchroederLabWSU/ecMMU1868-TPS), a genome-scale metabolic model of Mus musculus. It holds 6163 reactions and 291 genes.

- 1-Docosapentenoylglycerophosphocholine (Delta 4, 7, 10, 13, 16), Sn1-Lpc (22:5)-W6 [extracellular] => 1-Docosapentenoylglycerophosphocholine (Delta 4, 7, 10, 13, 16), Sn1-Lpc (22:5)-W6 [cytoplasm]. Transport of 1-Docosapentenoylglycerophosphocholine (Delta 4, 7, 10, 13, 16), Sn1-Lpc (22:5)-W6, Vescicular, no gene assigned.
- Adenosine Triphosphate [cytoplasm] + Water [cytoplasm] + 1-Docosapentenoylglycerophosphocholine (Delta 4, 7, 10, 13, 16), Sn1-Lpc (22:5)-W6 [cytoplasm] + 4.99827 prot_Q8BPY1 [cytoplasm] => Adenosine Diphosphate [cytoplasm] + Proton [cytoplasm] + 1-Docosapentenoylglycerophosphocholine (Delta 4, 7, 10, 13, 16), Sn1-Lpc (22:5)-W6 [extracellular] + Orthophosphate [cytoplasm]. Transport of 1-Docosapentenoylglycerophosphocholine (Delta 4, 7, 10, 13, 16), Sn1-Lpc (22:5)-W6, encoded by Abca1.
- Adenosine Triphosphate [cytoplasm] + Water [cytoplasm] + 1-Docosapentenoylglycerophosphocholine (Delta 4, 7, 10, 13, 16), Sn1-Lpc (22:5)-W6 [cytoplasm] + 0.215897 prot_A0A494B9Z8 [cytoplasm] => Adenosine Diphosphate [cytoplasm] + Proton [cytoplasm] + 1-Docosapentenoylglycerophosphocholine (Delta 4, 7, 10, 13, 16), Sn1-Lpc (22:5)-W6 [extracellular] + Orthophosphate [cytoplasm]. Transport of 1-Docosapentenoylglycerophosphocholine (Delta 4, 7, 10, 13, 16), Sn1-Lpc (22:5)-W6, encoded by Atp8b1.
- Adenosine Triphosphate [cytoplasm] + Water [cytoplasm] + 1-Docosapentenoylglycerophosphocholine (Delta 4, 7, 10, 13, 16), Sn1-Lpc (22:5)-W6 [cytoplasm] + 0.427574 prot_E9Q114 [cytoplasm] => Adenosine Diphosphate [cytoplasm] + Proton [cytoplasm] + 1-Docosapentenoylglycerophosphocholine (Delta 4, 7, 10, 13, 16), Sn1-Lpc (22:5)-W6 [extracellular] + Orthophosphate [cytoplasm]. Transport of 1-Docosapentenoylglycerophosphocholine (Delta 4, 7, 10, 13, 16), Sn1-Lpc (22:5)-W6, encoded by Atp8b2.
- Adenosine Triphosphate [cytoplasm] + Water [cytoplasm] + 1-Docosapentenoylglycerophosphocholine (Delta 4, 7, 10, 13, 16), Sn1-Lpc (22:5)-W6 [cytoplasm] + 0.484751 prot_A0A140LHF0 [cytoplasm] => Adenosine Diphosphate [cytoplasm] + Proton [cytoplasm] + 1-Docosapentenoylglycerophosphocholine (Delta 4, 7, 10, 13, 16), Sn1-Lpc (22:5)-W6 [extracellular] + Orthophosphate [cytoplasm]. Transport of 1-Docosapentenoylglycerophosphocholine (Delta 4, 7, 10, 13, 16), Sn1-Lpc (22:5)-W6, encoded by Atp10a.
- Adenosine Triphosphate [cytoplasm] + Water [cytoplasm] + 1-Docosapentenoylglycerophosphocholine (Delta 7, 10, 13, 16, 19), Sn1-Lpc (22:5)-W3 [cytoplasm] + 0.44781 prot_Q3TN75 [cytoplasm] => Adenosine Diphosphate [cytoplasm] + Proton [cytoplasm] + 1-Docosapentenoylglycerophosphocholine (Delta 7, 10, 13, 16, 19), Sn1-Lpc (22:5)-W3 [extracellular] + Orthophosphate [cytoplasm]. Transport of 1-Docosapentenoylglycerophosphocholine (Delta 7, 10, 13, 16, 19), Sn1-Lpc (22:5)-W3, encoded by Abcb4.
- 1-Docosapentenoylglycerophosphocholine (Delta 7, 10, 13, 16, 19), Sn1-Lpc (22:5)-W3 [extracellular] => 1-Docosapentenoylglycerophosphocholine (Delta 7, 10, 13, 16, 19), Sn1-Lpc (22:5)-W3 [cytoplasm]. Transport of 1-Docosapentenoylglycerophosphocholine (Delta 7, 10, 13, 16, 19), Sn1-Lpc (22:5)-W3, Vescicular, no gene assigned.
- Adenosine Triphosphate [cytoplasm] + Water [cytoplasm] + 1-Docosapentenoylglycerophosphocholine (Delta 7, 10, 13, 16, 19), Sn1-Lpc (22:5)-W3 [cytoplasm] + 4.99827 prot_Q8BPY1 [cytoplasm] => Adenosine Diphosphate [cytoplasm] + Proton [cytoplasm] + 1-Docosapentenoylglycerophosphocholine (Delta 7, 10, 13, 16, 19), Sn1-Lpc (22:5)-W3 [extracellular] + Orthophosphate [cytoplasm]. Transport of 1-Docosapentenoylglycerophosphocholine (Delta 7, 10, 13, 16, 19), Sn1-Lpc (22:5)-W3, encoded by Abca1.
- Adenosine Triphosphate [cytoplasm] + Water [cytoplasm] + 1-Docosapentenoylglycerophosphocholine (Delta 7, 10, 13, 16, 19), Sn1-Lpc (22:5)-W3 [cytoplasm] + 0.215897 prot_A0A494B9Z8 [cytoplasm] => Adenosine Diphosphate [cytoplasm] + Proton [cytoplasm] + 1-Docosapentenoylglycerophosphocholine (Delta 7, 10, 13, 16, 19), Sn1-Lpc (22:5)-W3 [extracellular] + Orthophosphate [cytoplasm]. Transport of 1-Docosapentenoylglycerophosphocholine (Delta 7, 10, 13, 16, 19), Sn1-Lpc (22:5)-W3, encoded by Atp8b1.
- Adenosine Triphosphate [cytoplasm] + Water [cytoplasm] + 1-Docosapentenoylglycerophosphocholine (Delta 7, 10, 13, 16, 19), Sn1-Lpc (22:5)-W3 [cytoplasm] + 0.427574 prot_E9Q114 [cytoplasm] => Adenosine Diphosphate [cytoplasm] + Proton [cytoplasm] + 1-Docosapentenoylglycerophosphocholine (Delta 7, 10, 13, 16, 19), Sn1-Lpc (22:5)-W3 [extracellular] + Orthophosphate [cytoplasm]. Transport of 1-Docosapentenoylglycerophosphocholine (Delta 7, 10, 13, 16, 19), Sn1-Lpc (22:5)-W3, encoded by Atp8b2.
- Adenosine Triphosphate [cytoplasm] + Water [cytoplasm] + 1-Docosapentenoylglycerophosphocholine (Delta 7, 10, 13, 16, 19), Sn1-Lpc (22:5)-W3 [cytoplasm] + 0.484751 prot_A0A140LHF0 [cytoplasm] => Adenosine Diphosphate [cytoplasm] + Proton [cytoplasm] + 1-Docosapentenoylglycerophosphocholine (Delta 7, 10, 13, 16, 19), Sn1-Lpc (22:5)-W3 [extracellular] + Orthophosphate [cytoplasm]. Transport of 1-Docosapentenoylglycerophosphocholine (Delta 7, 10, 13, 16, 19), Sn1-Lpc (22:5)-W3, encoded by Atp10a.
- Lysopc A C26:1 (Delta 5) [extracellular] => Lysopc A C26:1 (Delta 5) [cytoplasm]. Transport of Lysopc A C26:1 (Delta 5), no gene assigned.
- Lysopc A C26:1 (Delta 5) [cytoplasm] => Lysopc A C26:1 (Delta 5) [extracellular]. Transport of Lysopc A C26:1 (Delta 5) (reversible), no gene assigned.
- Adenosine Triphosphate [cytoplasm] + Water [cytoplasm] + 1-Lignocericylglycerophosphocholine (24:0), Lysopc A C24 [cytoplasm] + 0.44781 prot_Q3TN75 [cytoplasm] => Adenosine Diphosphate [cytoplasm] + Proton [cytoplasm] + 1-Lignocericylglycerophosphocholine (24:0), Lysopc A C24 [extracellular] + Orthophosphate [cytoplasm]. Transport of 1-Lignocericylglycerophosphocholine (24:0), Lysopc A C24, encoded by Abcb4.
- 1-Lignocericylglycerophosphocholine (24:0), Lysopc A C24 [extracellular] => 1-Lignocericylglycerophosphocholine (24:0), Lysopc A C24 [cytoplasm]. Transport of 1-Lignocericylglycerophosphocholine (24:0), Lysopc A C24, Vescicular, no gene assigned.
- Adenosine Triphosphate [cytoplasm] + Water [cytoplasm] + 1-Lignocericylglycerophosphocholine (24:0), Lysopc A C24 [cytoplasm] + 4.99827 prot_Q8BPY1 [cytoplasm] => Adenosine Diphosphate [cytoplasm] + Proton [cytoplasm] + 1-Lignocericylglycerophosphocholine (24:0), Lysopc A C24 [extracellular] + Orthophosphate [cytoplasm]. Transport of 1-Lignocericylglycerophosphocholine (24:0), Lysopc A C24, encoded by Abca1.
- Adenosine Triphosphate [cytoplasm] + Water [cytoplasm] + 1-Lignocericylglycerophosphocholine (24:0), Lysopc A C24 [cytoplasm] + 0.215897 prot_A0A494B9Z8 [cytoplasm] => Adenosine Diphosphate [cytoplasm] + Proton [cytoplasm] + 1-Lignocericylglycerophosphocholine (24:0), Lysopc A C24 [extracellular] + Orthophosphate [cytoplasm]. Transport of 1-Lignocericylglycerophosphocholine (24:0), Lysopc A C24, encoded by Atp8b1.
- Adenosine Triphosphate [cytoplasm] + Water [cytoplasm] + 1-Lignocericylglycerophosphocholine (24:0), Lysopc A C24 [cytoplasm] + 0.427574 prot_E9Q114 [cytoplasm] => Adenosine Diphosphate [cytoplasm] + Proton [cytoplasm] + 1-Lignocericylglycerophosphocholine (24:0), Lysopc A C24 [extracellular] + Orthophosphate [cytoplasm]. Transport of 1-Lignocericylglycerophosphocholine (24:0), Lysopc A C24, encoded by Atp8b2.
- Adenosine Triphosphate [cytoplasm] + Water [cytoplasm] + 1-Lignocericylglycerophosphocholine (24:0), Lysopc A C24 [cytoplasm] + 0.484751 prot_A0A140LHF0 [cytoplasm] => Adenosine Diphosphate [cytoplasm] + Proton [cytoplasm] + 1-Lignocericylglycerophosphocholine (24:0), Lysopc A C24 [extracellular] + Orthophosphate [cytoplasm]. Transport of 1-Lignocericylglycerophosphocholine (24:0), Lysopc A C24, encoded by Atp10a.
- Lysopc A C28:1 (Delta 5) [extracellular] => Lysopc A C28:1 (Delta 5) [cytoplasm]. Transport of Lysopc A C28:1 (Delta 5), no gene assigned.
- Lysopc A C28:1 (Delta 5) [cytoplasm] => Lysopc A C28:1 (Delta 5) [extracellular]. Transport of Lysopc A C28:1 (Delta 5) (reversible), no gene assigned.
- Lysopc A C28:0 [extracellular] => Lysopc A C28:0 [cytoplasm]. Transport of Lysopc A C28:0, no gene assigned.
- Lysopc A C28:0 [cytoplasm] => Lysopc A C28:0 [extracellular]. Transport of Lysopc A C28:0 (reversible), no gene assigned.
- Adenosine Triphosphate [cytoplasm] + Water [cytoplasm] + 1-Oleoylglycerophosphocholine (Delta 9) [cytoplasm] + 0.44781 prot_Q3TN75 [cytoplasm] => Adenosine Diphosphate [cytoplasm] + Proton [cytoplasm] + 1-Oleoylglycerophosphocholine (Delta 9) [extracellular] + Orthophosphate [cytoplasm]. Transport of 1-Oleoylglycerophosphocholine (Delta 9), encoded by Abcb4.
- 1-Oleoylglycerophosphocholine (Delta 9) [extracellular] => 1-Oleoylglycerophosphocholine (Delta 9) [cytoplasm]. Transport of 1-Oleoylglycerophosphocholine (Delta 9), Vescicular, no gene assigned.
- Adenosine Triphosphate [cytoplasm] + Water [cytoplasm] + 1-Oleoylglycerophosphocholine (Delta 9) [cytoplasm] + 4.99827 prot_Q8BPY1 [cytoplasm] => Adenosine Diphosphate [cytoplasm] + Proton [cytoplasm] + 1-Oleoylglycerophosphocholine (Delta 9) [extracellular] + Orthophosphate [cytoplasm]. Transport of 1-Oleoylglycerophosphocholine (Delta 9), encoded by Abca1.
- Adenosine Triphosphate [cytoplasm] + Water [cytoplasm] + 1-Oleoylglycerophosphocholine (Delta 9) [cytoplasm] + 0.215897 prot_A0A494B9Z8 [cytoplasm] => Adenosine Diphosphate [cytoplasm] + Proton [cytoplasm] + 1-Oleoylglycerophosphocholine (Delta 9) [extracellular] + Orthophosphate [cytoplasm]. Transport of 1-Oleoylglycerophosphocholine (Delta 9), encoded by Atp8b1.
- Adenosine Triphosphate [cytoplasm] + Water [cytoplasm] + 1-Oleoylglycerophosphocholine (Delta 9) [cytoplasm] + 0.427574 prot_E9Q114 [cytoplasm] => Adenosine Diphosphate [cytoplasm] + Proton [cytoplasm] + 1-Oleoylglycerophosphocholine (Delta 9) [extracellular] + Orthophosphate [cytoplasm]. Transport of 1-Oleoylglycerophosphocholine (Delta 9), encoded by Atp8b2.
- Adenosine Triphosphate [cytoplasm] + Water [cytoplasm] + 1-Oleoylglycerophosphocholine (Delta 9) [cytoplasm] + 0.484751 prot_A0A140LHF0 [cytoplasm] => Adenosine Diphosphate [cytoplasm] + Proton [cytoplasm] + 1-Oleoylglycerophosphocholine (Delta 9) [extracellular] + Orthophosphate [cytoplasm]. Transport of 1-Oleoylglycerophosphocholine (Delta 9), encoded by Atp10a.
- Adenosine Triphosphate [cytoplasm] + Water [cytoplasm] + 1-Palmitoleoylglycerophosphocholine (Delta 9) [cytoplasm] + 0.44781 prot_Q3TN75 [cytoplasm] => Adenosine Diphosphate [cytoplasm] + Proton [cytoplasm] + 1-Palmitoleoylglycerophosphocholine (Delta 9) [extracellular] + Orthophosphate [cytoplasm]. Transport of 1-Palmitoleoylglycerophosphocholine (Delta 9), encoded by Abcb4.
- 1-Palmitoleoylglycerophosphocholine (Delta 9) [extracellular] => 1-Palmitoleoylglycerophosphocholine (Delta 9) [cytoplasm]. Transport of 1-Palmitoleoylglycerophosphocholine (Delta 9), Vescicular, no gene assigned.
- Adenosine Triphosphate [cytoplasm] + Water [cytoplasm] + 1-Palmitoleoylglycerophosphocholine (Delta 9) [cytoplasm] + 4.99827 prot_Q8BPY1 [cytoplasm] => Adenosine Diphosphate [cytoplasm] + Proton [cytoplasm] + 1-Palmitoleoylglycerophosphocholine (Delta 9) [extracellular] + Orthophosphate [cytoplasm]. Transport of 1-Palmitoleoylglycerophosphocholine (Delta 9), encoded by Abca1.
- Adenosine Triphosphate [cytoplasm] + Water [cytoplasm] + 1-Palmitoleoylglycerophosphocholine (Delta 9) [cytoplasm] + 0.215897 prot_A0A494B9Z8 [cytoplasm] => Adenosine Diphosphate [cytoplasm] + Proton [cytoplasm] + 1-Palmitoleoylglycerophosphocholine (Delta 9) [extracellular] + Orthophosphate [cytoplasm]. Transport of 1-Palmitoleoylglycerophosphocholine (Delta 9), encoded by Atp8b1.
- Adenosine Triphosphate [cytoplasm] + Water [cytoplasm] + 1-Palmitoleoylglycerophosphocholine (Delta 9) [cytoplasm] + 0.427574 prot_E9Q114 [cytoplasm] => Adenosine Diphosphate [cytoplasm] + Proton [cytoplasm] + 1-Palmitoleoylglycerophosphocholine (Delta 9) [extracellular] + Orthophosphate [cytoplasm]. Transport of 1-Palmitoleoylglycerophosphocholine (Delta 9), encoded by Atp8b2.
- Adenosine Triphosphate [cytoplasm] + Water [cytoplasm] + 1-Palmitoleoylglycerophosphocholine (Delta 9) [cytoplasm] + 0.484751 prot_A0A140LHF0 [cytoplasm] => Adenosine Diphosphate [cytoplasm] + Proton [cytoplasm] + 1-Palmitoleoylglycerophosphocholine (Delta 9) [extracellular] + Orthophosphate [cytoplasm]. Transport of 1-Palmitoleoylglycerophosphocholine (Delta 9), encoded by Atp10a.
- Adenosine Triphosphate [cytoplasm] + Water [cytoplasm] + 1-Stearoylglycerophosphocholine [cytoplasm] + 5.15799 prot_Q3TN75 [cytoplasm] => Adenosine Diphosphate [cytoplasm] + Proton [cytoplasm] + 1-Stearoylglycerophosphocholine [extracellular] + Orthophosphate [cytoplasm]. Transport of 1-Stearoylglycerophosphocholine, encoded by Abcb4.
- 1-Stearoylglycerophosphocholine [extracellular] => 1-Stearoylglycerophosphocholine [cytoplasm]. Transport of 1-Stearoylglycerophosphocholine, Vescicular, no gene assigned.
- Adenosine Triphosphate [cytoplasm] + Water [cytoplasm] + 1-Stearoylglycerophosphocholine [cytoplasm] + 40.723 prot_Q8BPY1 [cytoplasm] => Adenosine Diphosphate [cytoplasm] + Proton [cytoplasm] + 1-Stearoylglycerophosphocholine [extracellular] + Orthophosphate [cytoplasm]. Transport of 1-Stearoylglycerophosphocholine, encoded by Abca1.
- Adenosine Triphosphate [cytoplasm] + Water [cytoplasm] + 1-Stearoylglycerophosphocholine [cytoplasm] + 0.361163 prot_A0A494B9Z8 [cytoplasm] => Adenosine Diphosphate [cytoplasm] + Proton [cytoplasm] + 1-Stearoylglycerophosphocholine [extracellular] + Orthophosphate [cytoplasm]. Transport of 1-Stearoylglycerophosphocholine, encoded by Atp8b1.
- Adenosine Triphosphate [cytoplasm] + Water [cytoplasm] + 1-Stearoylglycerophosphocholine [cytoplasm] + 0.0314695 prot_E9Q114 [cytoplasm] => Adenosine Diphosphate [cytoplasm] + Proton [cytoplasm] + 1-Stearoylglycerophosphocholine [extracellular] + Orthophosphate [cytoplasm]. Transport of 1-Stearoylglycerophosphocholine, encoded by Atp8b2.
- Adenosine Triphosphate [cytoplasm] + Water [cytoplasm] + 1-Stearoylglycerophosphocholine [cytoplasm] + 31.0854 prot_A0A140LHF0 [cytoplasm] => Adenosine Diphosphate [cytoplasm] + Proton [cytoplasm] + 1-Stearoylglycerophosphocholine [extracellular] + Orthophosphate [cytoplasm]. Transport of 1-Stearoylglycerophosphocholine, encoded by Atp10a.
- Erythro-5-Hydroxy-L-Lysine [cytoplasm] => Erythro-5-Hydroxy-L-Lysine [extracellular]. Transport of Erythro-5-Hydroxy-L-Lysinium, Diffusion, no gene assigned.
- Erythro-5-Hydroxy-L-Lysine [extracellular] => Erythro-5-Hydroxy-L-Lysine [cytoplasm]. Transport of Erythro-5-Hydroxy-L-Lysinium, Diffusion (reversible), no gene assigned.
- Phosphocreatine [cytoplasm] => Phosphocreatine [extracellular]. Transport of Creatine Phosphate, Extracellular (Assumed Diffusion), no gene assigned.
- Phosphocreatine [extracellular] => Phosphocreatine [cytoplasm]. Transport of Creatine Phosphate, Extracellular (Assumed Diffusion) (reversible), no gene assigned.
- Adenosine Triphosphate [cytoplasm] + Water [cytoplasm] + 1-Didecanoylglycerophosphoethanolamine (C12:0 Pe) [cytoplasm] + 133.885 prot_D6RII8 [cytoplasm] => Adenosine Diphosphate [cytoplasm] + Proton [cytoplasm] + 1-Didecanoylglycerophosphoethanolamine (C12:0 Pe) [extracellular] + Orthophosphate [cytoplasm]. Transport of 1-Didecanoylglycerophosphoethanolamine (C12:0 Pe), encoded by Atp11a.
- 1-Didecanoylglycerophosphoethanolamine (C12:0 Pe) [extracellular] => 1-Didecanoylglycerophosphoethanolamine (C12:0 Pe) [cytoplasm]. Transport of 1-Didecanoylglycerophosphoethanolamine (C12:0 Pe), Vescicular, no gene assigned.
- Adenosine Triphosphate [cytoplasm] + Water [cytoplasm] + 1-Didecanoylglycerophosphoethanolamine (C12:0 Pe) [cytoplasm] + 514.533 prot_E9QKK8 [cytoplasm] => Adenosine Diphosphate [cytoplasm] + Proton [cytoplasm] + 1-Didecanoylglycerophosphoethanolamine (C12:0 Pe) [extracellular] + Orthophosphate [cytoplasm]. Transport of 1-Didecanoylglycerophosphoethanolamine (C12:0 Pe), encoded by Atp11c.
- Adenosine Triphosphate [cytoplasm] + Water [cytoplasm] + 1-Myristoylglycerophosphoethanolamine (C14:0 Pe) [cytoplasm] + 133.885 prot_D6RII8 [cytoplasm] => Adenosine Diphosphate [cytoplasm] + Proton [cytoplasm] + 1-Myristoylglycerophosphoethanolamine (C14:0 Pe) [extracellular] + Orthophosphate [cytoplasm]. Transport of 1-Myristoylglycerophosphoethanolamine (C14:0 Pe), encoded by Atp11a.
- 1-Myristoylglycerophosphoethanolamine (C14:0 Pe) [extracellular] => 1-Myristoylglycerophosphoethanolamine (C14:0 Pe) [cytoplasm]. Transport of 1-Myristoylglycerophosphoethanolamine (C14:0 Pe), Vescicular, no gene assigned.
- Adenosine Triphosphate [cytoplasm] + Water [cytoplasm] + 1-Myristoylglycerophosphoethanolamine (C14:0 Pe) [cytoplasm] + 514.533 prot_E9QKK8 [cytoplasm] => Adenosine Diphosphate [cytoplasm] + Proton [cytoplasm] + 1-Myristoylglycerophosphoethanolamine (C14:0 Pe) [extracellular] + Orthophosphate [cytoplasm]. Transport of 1-Myristoylglycerophosphoethanolamine (C14:0 Pe), encoded by Atp11c.
- Adenosine Triphosphate [cytoplasm] + Water [cytoplasm] + 1-Pentadecanoylglycerophosphoethanolamine (C15:0 Pe) [cytoplasm] + 133.885 prot_D6RII8 [cytoplasm] => Adenosine Diphosphate [cytoplasm] + Proton [cytoplasm] + 1-Pentadecanoylglycerophosphoethanolamine (C15:0 Pe) [extracellular] + Orthophosphate [cytoplasm]. Transport of 1-Pentadecanoylglycerophosphoethanolamine (C15:0 Pe), encoded by Atp11a.
- 1-Pentadecanoylglycerophosphoethanolamine (C15:0 Pe) [extracellular] => 1-Pentadecanoylglycerophosphoethanolamine (C15:0 Pe) [cytoplasm]. Transport of 1-Pentadecanoylglycerophosphoethanolamine (C15:0 Pe), Vescicular, no gene assigned.
- Adenosine Triphosphate [cytoplasm] + Water [cytoplasm] + 1-Pentadecanoylglycerophosphoethanolamine (C15:0 Pe) [cytoplasm] + 514.533 prot_E9QKK8 [cytoplasm] => Adenosine Diphosphate [cytoplasm] + Proton [cytoplasm] + 1-Pentadecanoylglycerophosphoethanolamine (C15:0 Pe) [extracellular] + Orthophosphate [cytoplasm]. Transport of 1-Pentadecanoylglycerophosphoethanolamine (C15:0 Pe), encoded by Atp11c.
- Adenosine Triphosphate [cytoplasm] + Water [cytoplasm] + 1-Hexadecenoylglycerophosphoethanolamine (C16:1 Pe, Delta 9) [cytoplasm] + 133.885 prot_D6RII8 [cytoplasm] => Adenosine Diphosphate [cytoplasm] + Proton [cytoplasm] + 1-Hexadecenoylglycerophosphoethanolamine (C16:1 Pe, Delta 9) [extracellular] + Orthophosphate [cytoplasm]. Transport of 1-Hexadecenoylglycerophosphoethanolamine (C16:1 Pe, Delta 9), encoded by Atp11a.
- 1-Hexadecenoylglycerophosphoethanolamine (C16:1 Pe, Delta 9) [extracellular] => 1-Hexadecenoylglycerophosphoethanolamine (C16:1 Pe, Delta 9) [cytoplasm]. Transport of 1-Hexadecenoylglycerophosphoethanolamine (C16:1 Pe, Delta 9), Vescicular, no gene assigned.
- Adenosine Triphosphate [cytoplasm] + Water [cytoplasm] + 1-Hexadecenoylglycerophosphoethanolamine (C16:1 Pe, Delta 9) [cytoplasm] + 514.533 prot_E9QKK8 [cytoplasm] => Adenosine Diphosphate [cytoplasm] + Proton [cytoplasm] + 1-Hexadecenoylglycerophosphoethanolamine (C16:1 Pe, Delta 9) [extracellular] + Orthophosphate [cytoplasm]. Transport of 1-Hexadecenoylglycerophosphoethanolamine (C16:1 Pe, Delta 9), encoded by Atp11c.
- Adenosine Triphosphate [cytoplasm] + Water [cytoplasm] + 1-Heptadecanoylglycerophosphoethanolamine (C17:0 Pe) [cytoplasm] + 133.885 prot_D6RII8 [cytoplasm] => Adenosine Diphosphate [cytoplasm] + Proton [cytoplasm] + 1-Heptadecanoylglycerophosphoethanolamine (C17:0 Pe) [extracellular] + Orthophosphate [cytoplasm]. Transport of 1-Heptadecanoylglycerophosphoethanolamine (C17:0 Pe), encoded by Atp11a.
- 1-Heptadecanoylglycerophosphoethanolamine (C17:0 Pe) [extracellular] => 1-Heptadecanoylglycerophosphoethanolamine (C17:0 Pe) [cytoplasm]. Transport of 1-Heptadecanoylglycerophosphoethanolamine (C17:0 Pe), Vescicular, no gene assigned.
- Adenosine Triphosphate [cytoplasm] + Water [cytoplasm] + 1-Heptadecanoylglycerophosphoethanolamine (C17:0 Pe) [cytoplasm] + 514.533 prot_E9QKK8 [cytoplasm] => Adenosine Diphosphate [cytoplasm] + Proton [cytoplasm] + 1-Heptadecanoylglycerophosphoethanolamine (C17:0 Pe) [extracellular] + Orthophosphate [cytoplasm]. Transport of 1-Heptadecanoylglycerophosphoethanolamine (C17:0 Pe), encoded by Atp11c.
- Adenosine Triphosphate [cytoplasm] + Water [cytoplasm] + 1-Eicosatrienoylglycerophosphoethanolamine (Delta 11, 14, 17), Lpe (20:3) [cytoplasm] + 133.885 prot_D6RII8 [cytoplasm] => Adenosine Diphosphate [cytoplasm] + Proton [cytoplasm] + 1-Eicosatrienoylglycerophosphoethanolamine (Delta 11, 14, 17), Lpe (20:3) [extracellular] + Orthophosphate [cytoplasm]. 1-Eicosatrienoylglycerophosphoethanolamine (Delta 11, 14, 17), Lpe (20:3), encoded by Atp11a.
- 1-Eicosatrienoylglycerophosphoethanolamine (Delta 11, 14, 17), Lpe (20:3) [extracellular] => 1-Eicosatrienoylglycerophosphoethanolamine (Delta 11, 14, 17), Lpe (20:3) [cytoplasm]. 1-Eicosatrienoylglycerophosphoethanolamine (Delta 11, 14, 17), Lpe (20:3), Vescicular, no gene assigned.
- Adenosine Triphosphate [cytoplasm] + Water [cytoplasm] + 1-Eicosatrienoylglycerophosphoethanolamine (Delta 11, 14, 17), Lpe (20:3) [cytoplasm] + 514.533 prot_E9QKK8 [cytoplasm] => Adenosine Diphosphate [cytoplasm] + Proton [cytoplasm] + 1-Eicosatrienoylglycerophosphoethanolamine (Delta 11, 14, 17), Lpe (20:3) [extracellular] + Orthophosphate [cytoplasm]. 1-Eicosatrienoylglycerophosphoethanolamine (Delta 11, 14, 17), Lpe (20:3), encoded by Atp11c.
- 1-Docosatetraenoyglycerophosphoethanolamine (22:4, Delta 7, 10, 13, 16) [extracellular] => 1-Docosatetraenoyglycerophosphoethanolamine (22:4, Delta 7, 10, 13, 16) [cytoplasm]. Transport of 1-Docosatetraenoyglycerophosphoethanolamine (22:4, Delta 7, 10, 13, 16), no gene assigned.
- 1-Docosatetraenoyglycerophosphoethanolamine (22:4, Delta 7, 10, 13, 16) [cytoplasm] => 1-Docosatetraenoyglycerophosphoethanolamine (22:4, Delta 7, 10, 13, 16) [extracellular]. Transport of 1-Docosatetraenoyglycerophosphoethanolamine (22:4, Delta 7, 10, 13, 16) (reversible), no gene assigned.
- Adenosine Triphosphate [cytoplasm] + Water [cytoplasm] + 1-Docosahexenoylglyceroethanolamine (Delta 4, 7, 10, 13, 16, 19), Lpe (22:6) [cytoplasm] + 133.885 prot_D6RII8 [cytoplasm] => Adenosine Diphosphate [cytoplasm] + Proton [cytoplasm] + 1-Docosahexenoylglyceroethanolamine (Delta 4, 7, 10, 13, 16, 19), Lpe (22:6) [extracellular] + Orthophosphate [cytoplasm]. Transport of 1-Docosahexenoylglyceroethanolamine (Delta 4, 7, 10, 13, 16, 19), Lpe (22:6), encoded by Atp11a.
- 1-Docosahexenoylglyceroethanolamine (Delta 4, 7, 10, 13, 16, 19), Lpe (22:6) [extracellular] => 1-Docosahexenoylglyceroethanolamine (Delta 4, 7, 10, 13, 16, 19), Lpe (22:6) [cytoplasm]. Transport of 1-Docosahexenoylglyceroethanolamine (Delta 4, 7, 10, 13, 16, 19), Lpe (22:6), Vescicular, no gene assigned.
- Adenosine Triphosphate [cytoplasm] + Water [cytoplasm] + 1-Docosahexenoylglyceroethanolamine (Delta 4, 7, 10, 13, 16, 19), Lpe (22:6) [cytoplasm] + 514.533 prot_E9QKK8 [cytoplasm] => Adenosine Diphosphate [cytoplasm] + Proton [cytoplasm] + 1-Docosahexenoylglyceroethanolamine (Delta 4, 7, 10, 13, 16, 19), Lpe (22:6) [extracellular] + Orthophosphate [cytoplasm]. Transport of 1-Docosahexenoylglyceroethanolamine (Delta 4, 7, 10, 13, 16, 19), Lpe (22:6), encoded by Atp11c.
- Adenosine Triphosphate [cytoplasm] + Water [cytoplasm] + 2-Linoleoylglycerophosphoethanolamine [cytoplasm] + 133.885 prot_D6RII8 [cytoplasm] => Adenosine Diphosphate [cytoplasm] + Proton [cytoplasm] + 2-Linoleoylglycerophosphoethanolamine [extracellular] + Orthophosphate [cytoplasm]. Transport of 2-Linoleoylglycerophosphoethanolamine, encoded by Atp11a.
- 2-Linoleoylglycerophosphoethanolamine [extracellular] => 2-Linoleoylglycerophosphoethanolamine [cytoplasm]. Transport of 2-Linoleoylglycerophosphoethanolamine, Vescicular, no gene assigned.
- Adenosine Triphosphate [cytoplasm] + Water [cytoplasm] + 2-Linoleoylglycerophosphoethanolamine [cytoplasm] + 514.533 prot_E9QKK8 [cytoplasm] => Adenosine Diphosphate [cytoplasm] + Proton [cytoplasm] + 2-Linoleoylglycerophosphoethanolamine [extracellular] + Orthophosphate [cytoplasm]. Transport of 2-Linoleoylglycerophosphoethanolamine, encoded by Atp11c.
- Adenosine Triphosphate [cytoplasm] + Water [cytoplasm] + 1-Arachidonoyl-Sn-Glycero-3-Phosphoethanolamine [cytoplasm] + 0.319857 prot_D6RII8 [cytoplasm] => Adenosine Diphosphate [cytoplasm] + Proton [cytoplasm] + 1-Arachidonoyl-Sn-Glycero-3-Phosphoethanolamine [extracellular] + Orthophosphate [cytoplasm]. Transport of 1-Arachidonoyl-Sn-Glycero-3-Phosphoethanolamine, encoded by Atp11a.
- 1-Arachidonoyl-Sn-Glycero-3-Phosphoethanolamine [extracellular] => 1-Arachidonoyl-Sn-Glycero-3-Phosphoethanolamine [cytoplasm]. Transport of 1-Arachidonoyl-Sn-Glycero-3-Phosphoethanolamine, Vescicular, no gene assigned.
- Adenosine Triphosphate [cytoplasm] + Water [cytoplasm] + 1-Arachidonoyl-Sn-Glycero-3-Phosphoethanolamine [cytoplasm] + 3.28313 prot_E9QKK8 [cytoplasm] => Adenosine Diphosphate [cytoplasm] + Proton [cytoplasm] + 1-Arachidonoyl-Sn-Glycero-3-Phosphoethanolamine [extracellular] + Orthophosphate [cytoplasm]. Transport of 1-Arachidonoyl-Sn-Glycero-3-Phosphoethanolamine, encoded by Atp11c.
- Adenosine Triphosphate [cytoplasm] + Water [cytoplasm] + 1-Dihomo-Linolenoylglycerophosphoethanolamine (20:3, Delta 8, 11, 14) [cytoplasm] + 133.885 prot_D6RII8 [cytoplasm] => Adenosine Diphosphate [cytoplasm] + Proton [cytoplasm] + 1-Dihomo-Linolenoylglycerophosphoethanolamine (20:3, Delta 8, 11, 14) [extracellular] + Orthophosphate [cytoplasm]. Transport of 1-Dihomo-Linolenoylglycerophosphoethanolamine (20:3, Delta 8, 11, 14), encoded by Atp11a.
- 1-Dihomo-Linolenoylglycerophosphoethanolamine (20:3, Delta 8, 11, 14) [extracellular] => 1-Dihomo-Linolenoylglycerophosphoethanolamine (20:3, Delta 8, 11, 14) [cytoplasm]. Transport of 1-Dihomo-Linolenoylglycerophosphoethanolamine (20:3, Delta 8, 11, 14), Vescicular, no gene assigned.
- Adenosine Triphosphate [cytoplasm] + Water [cytoplasm] + 1-Dihomo-Linolenoylglycerophosphoethanolamine (20:3, Delta 8, 11, 14) [cytoplasm] + 514.533 prot_E9QKK8 [cytoplasm] => Adenosine Diphosphate [cytoplasm] + Proton [cytoplasm] + 1-Dihomo-Linolenoylglycerophosphoethanolamine (20:3, Delta 8, 11, 14) [extracellular] + Orthophosphate [cytoplasm]. Transport of 1-Dihomo-Linolenoylglycerophosphoethanolamine (20:3, Delta 8, 11, 14), encoded by Atp11c.
- Adenosine Triphosphate [cytoplasm] + Water [cytoplasm] + 1-Linoleoylglycerophosphoethanolamine (Delta 9,12) [cytoplasm] + 133.885 prot_D6RII8 [cytoplasm] => Adenosine Diphosphate [cytoplasm] + Proton [cytoplasm] + 1-Linoleoylglycerophosphoethanolamine (Delta 9,12) [extracellular] + Orthophosphate [cytoplasm]. Transport of 1-Linoleoylglycerophosphoethanolamine (Delta 9, 12), encoded by Atp11a.
- 1-Linoleoylglycerophosphoethanolamine (Delta 9,12) [extracellular] => 1-Linoleoylglycerophosphoethanolamine (Delta 9,12) [cytoplasm]. Transport of 1-Linoleoylglycerophosphoethanolamine (Delta 9, 12), Vescicular, no gene assigned.
- Adenosine Triphosphate [cytoplasm] + Water [cytoplasm] + 1-Linoleoylglycerophosphoethanolamine (Delta 9,12) [cytoplasm] + 514.533 prot_E9QKK8 [cytoplasm] => Adenosine Diphosphate [cytoplasm] + Proton [cytoplasm] + 1-Linoleoylglycerophosphoethanolamine (Delta 9,12) [extracellular] + Orthophosphate [cytoplasm]. Transport of 1-Linoleoylglycerophosphoethanolamine (Delta 9, 12), encoded by Atp11c.
- Adenosine Triphosphate [cytoplasm] + Water [cytoplasm] + 1-Palmitoylglycerophosphoethanolamine [cytoplasm] + 133.885 prot_D6RII8 [cytoplasm] => Adenosine Diphosphate [cytoplasm] + Proton [cytoplasm] + 1-Palmitoylglycerophosphoethanolamine [extracellular] + Orthophosphate [cytoplasm]. Transport of 1-Palmitoylglycerophosphoethanolamine, encoded by Atp11a.
- 1-Palmitoylglycerophosphoethanolamine [extracellular] => 1-Palmitoylglycerophosphoethanolamine [cytoplasm]. Transport of 1-Palmitoylglycerophosphoethanolamine, Vescicular, no gene assigned.
- Adenosine Triphosphate [cytoplasm] + Water [cytoplasm] + 1-Palmitoylglycerophosphoethanolamine [cytoplasm] + 514.533 prot_E9QKK8 [cytoplasm] => Adenosine Diphosphate [cytoplasm] + Proton [cytoplasm] + 1-Palmitoylglycerophosphoethanolamine [extracellular] + Orthophosphate [cytoplasm]. Transport of 1-Palmitoylglycerophosphoethanolamine, encoded by Atp11c.
- Adenosine Triphosphate [cytoplasm] + Water [cytoplasm] + 1-Oleoylglycerophosphoethanolamine (Delta 9) [cytoplasm] + 133.885 prot_D6RII8 [cytoplasm] => Adenosine Diphosphate [cytoplasm] + Proton [cytoplasm] + 1-Oleoylglycerophosphoethanolamine (Delta 9) [extracellular] + Orthophosphate [cytoplasm]. Transport of 1-Oleoylglycerophosphoethanolamine (Delta 9), encoded by Atp11a.
- 1-Oleoylglycerophosphoethanolamine (Delta 9) [extracellular] => 1-Oleoylglycerophosphoethanolamine (Delta 9) [cytoplasm]. Transport of 1-Oleoylglycerophosphoethanolamine (Delta 9), Vescicular, no gene assigned.
- Adenosine Triphosphate [cytoplasm] + Water [cytoplasm] + 1-Oleoylglycerophosphoethanolamine (Delta 9) [cytoplasm] + 514.533 prot_E9QKK8 [cytoplasm] => Adenosine Diphosphate [cytoplasm] + Proton [cytoplasm] + 1-Oleoylglycerophosphoethanolamine (Delta 9) [extracellular] + Orthophosphate [cytoplasm]. Transport of 1-Oleoylglycerophosphoethanolamine (Delta 9), encoded by Atp11c.
- Adenosine Triphosphate [cytoplasm] + Water [cytoplasm] + 1-Palmitoylglycerophosphocholine [cytoplasm] + 5.40067 prot_Q3TN75 [cytoplasm] => Adenosine Diphosphate [cytoplasm] + Proton [cytoplasm] + 1-Palmitoylglycerophosphocholine [extracellular] + Orthophosphate [cytoplasm]. Transport of 1-Palmitoylglycerophosphocholine, encoded by Abcb4.
- 1-Palmitoylglycerophosphocholine [extracellular] => 1-Palmitoylglycerophosphocholine [cytoplasm]. Transport of 1-Palmitoylglycerophosphocholine, Vescicular, no gene assigned.
- Adenosine Triphosphate [cytoplasm] + Water [cytoplasm] + 1-Palmitoylglycerophosphocholine [cytoplasm] + 37.1154 prot_Q8BPY1 [cytoplasm] => Adenosine Diphosphate [cytoplasm] + Proton [cytoplasm] + 1-Palmitoylglycerophosphocholine [extracellular] + Orthophosphate [cytoplasm]. Transport of 1-Palmitoylglycerophosphocholine, encoded by Abca1.
- Adenosine Triphosphate [cytoplasm] + Water [cytoplasm] + 1-Palmitoylglycerophosphocholine [cytoplasm] + 0.320918 prot_A0A494B9Z8 [cytoplasm] => Adenosine Diphosphate [cytoplasm] + Proton [cytoplasm] + 1-Palmitoylglycerophosphocholine [extracellular] + Orthophosphate [cytoplasm]. Transport of 1-Palmitoylglycerophosphocholine, encoded by Atp8b1.
- Adenosine Triphosphate [cytoplasm] + Water [cytoplasm] + 1-Palmitoylglycerophosphocholine [cytoplasm] + 0.0259727 prot_E9Q114 [cytoplasm] => Adenosine Diphosphate [cytoplasm] + Proton [cytoplasm] + 1-Palmitoylglycerophosphocholine [extracellular] + Orthophosphate [cytoplasm]. Transport of 1-Palmitoylglycerophosphocholine, encoded by Atp8b2.
- Adenosine Triphosphate [cytoplasm] + Water [cytoplasm] + 1-Palmitoylglycerophosphocholine [cytoplasm] + 28.9637 prot_A0A140LHF0 [cytoplasm] => Adenosine Diphosphate [cytoplasm] + Proton [cytoplasm] + 1-Palmitoylglycerophosphocholine [extracellular] + Orthophosphate [cytoplasm]. Transport of 1-Palmitoylglycerophosphocholine, encoded by Atp10a.
- Perillyl Alcohol [extracellular] => Perillyl Alcohol [cytoplasm]. Xenobiotic transport, no gene assigned.
- Perillyl Alcohol [cytoplasm] => Perillyl Alcohol [extracellular]. Xenobiotic transport (reversible), no gene assigned.
- Adenosine Triphosphate [cytoplasm] + Water [cytoplasm] + 1-Stearoylglycerophosphoethanolamine [cytoplasm] + 1.24541 prot_D6RII8 [cytoplasm] => Adenosine Diphosphate [cytoplasm] + Proton [cytoplasm] + 1-Stearoylglycerophosphoethanolamine [extracellular] + Orthophosphate [cytoplasm]. Transport of 1-Stearoylglycerophosphoethanolamine, encoded by Atp11a.
- 1-Stearoylglycerophosphoethanolamine [extracellular] => 1-Stearoylglycerophosphoethanolamine [cytoplasm]. Transport of 1-Stearoylglycerophosphoethanolamine, Vescicular, no gene assigned.
- Adenosine Triphosphate [cytoplasm] + Water [cytoplasm] + 1-Stearoylglycerophosphoethanolamine [cytoplasm] + 6.62514 prot_E9QKK8 [cytoplasm] => Adenosine Diphosphate [cytoplasm] + Proton [cytoplasm] + 1-Stearoylglycerophosphoethanolamine [extracellular] + Orthophosphate [cytoplasm]. Transport of 1-Stearoylglycerophosphoethanolamine, encoded by Atp11c.
- Adenosine Triphosphate [cytoplasm] + Water [cytoplasm] + Phosphatidylglycerol [cytoplasm] + 2.64681 prot_Q3TN91 [cytoplasm] => Adenosine Diphosphate [cytoplasm] + Proton [cytoplasm] + Phosphatidylglycerol [extracellular] + Orthophosphate [cytoplasm]. Phosphatidylglycerol Transport by ABCa3, encoded by Abca3.
- Phosphatidylglycerol [extracellular] => Phosphatidylglycerol [cytoplasm]. Phosphatidylglycerol Transport, no gene assigned.
- Phosphatidylglycerol [cytoplasm] => Phosphatidylglycerol [extracellular]. Phosphatidylglycerol Transport (reversible), no gene assigned.
- Phenylacetylglycine [cytoplasm] => Phenylacetylglycine [extracellular]. Transport of Phenylacetylglycine, Extracellular, no gene assigned.
- Phenylacetylglycine [extracellular] => Phenylacetylglycine [cytoplasm]. Transport of Phenylacetylglycine, Extracellular (reversible), no gene assigned.
- (2S)-4-Carbamoyl-2-(2-Phenylacetamido)Butanoate [cytoplasm] => (2S)-4-Carbamoyl-2-(2-Phenylacetamido)Butanoate [extracellular]. PHEACGLN extracellular transport via diffusion, no gene assigned.
- (2S)-4-Carbamoyl-2-(2-Phenylacetamido)Butanoate [extracellular] => (2S)-4-Carbamoyl-2-(2-Phenylacetamido)Butanoate [cytoplasm]. PHEACGLN extracellular transport via diffusion (reversible), no gene assigned.
- Proton [extracellular] + Phenylalanyl-Asparaginyl-Methionine [extracellular] + 1.64475 prot_Q14BA3 [cytoplasm] => Proton [cytoplasm] + Phenylalanyl-Asparaginyl-Methionine [cytoplasm]. Transport of PheAsnMet, Extracellular, encoded by Slc15a1.
- Proton [cytoplasm] + Phenylalanyl-Asparaginyl-Methionine [cytoplasm] + 1.64475 prot_Q14BA3 [cytoplasm] => Proton [extracellular] + Phenylalanyl-Asparaginyl-Methionine [extracellular]. Transport of PheAsnMet, Extracellular (reversible), encoded by Slc15a1.
- Proton [extracellular] + Phenylalanyl-Asparaginyl-Methionine [extracellular] + 0.147078 prot_Q8VEK9 [cytoplasm] => Proton [cytoplasm] + Phenylalanyl-Asparaginyl-Methionine [cytoplasm]. Transport of PheAsnMet, Extracellular, encoded by Slc15a2.
- Proton [cytoplasm] + Phenylalanyl-Asparaginyl-Methionine [cytoplasm] + 0.147078 prot_Q8VEK9 [cytoplasm] => Proton [extracellular] + Phenylalanyl-Asparaginyl-Methionine [extracellular]. Transport of PheAsnMet, Extracellular (reversible), encoded by Slc15a2.
- Proton [extracellular] + Phenylalanyl-Aspartate [extracellular] + 1.38541 prot_Q14BA3 [cytoplasm] => Proton [cytoplasm] + Phenylalanyl-Aspartate [cytoplasm]. Transport of PheAsp, Extracellular, encoded by Slc15a1.
- Proton [cytoplasm] + Phenylalanyl-Aspartate [cytoplasm] + 1.38541 prot_Q14BA3 [cytoplasm] => Proton [extracellular] + Phenylalanyl-Aspartate [extracellular]. Transport of PheAsp, Extracellular (reversible), encoded by Slc15a1.
- Proton [extracellular] + Phenylalanyl-Aspartate [extracellular] + 0.110587 prot_Q8VEK9 [cytoplasm] => Proton [cytoplasm] + Phenylalanyl-Aspartate [cytoplasm]. Transport of PheAsp, Extracellular, encoded by Slc15a2.
- Proton [cytoplasm] + Phenylalanyl-Aspartate [cytoplasm] + 0.110587 prot_Q8VEK9 [cytoplasm] => Proton [extracellular] + Phenylalanyl-Aspartate [extracellular]. Transport of PheAsp, Extracellular (reversible), encoded by Slc15a2.
- Proton [extracellular] + Phenylalanyl-Glutaminyl-Phenylalanine [extracellular] + 1.66806 prot_Q14BA3 [cytoplasm] => Proton [cytoplasm] + Phenylalanyl-Glutaminyl-Phenylalanine [cytoplasm]. Transport of PheGlnPhe, Extracellular, encoded by Slc15a1.
- Proton [cytoplasm] + Phenylalanyl-Glutaminyl-Phenylalanine [cytoplasm] + 1.66806 prot_Q14BA3 [cytoplasm] => Proton [extracellular] + Phenylalanyl-Glutaminyl-Phenylalanine [extracellular]. Transport of PheGlnPhe, Extracellular (reversible), encoded by Slc15a1.
- Proton [extracellular] + Phenylalanyl-Glutaminyl-Phenylalanine [extracellular] + 0.165538 prot_Q8VEK9 [cytoplasm] => Proton [cytoplasm] + Phenylalanyl-Glutaminyl-Phenylalanine [cytoplasm]. Transport of PheGlnPhe, Extracellular, encoded by Slc15a2.
- Proton [cytoplasm] + Phenylalanyl-Glutaminyl-Phenylalanine [cytoplasm] + 0.165538 prot_Q8VEK9 [cytoplasm] => Proton [extracellular] + Phenylalanyl-Glutaminyl-Phenylalanine [extracellular]. Transport of PheGlnPhe, Extracellular (reversible), encoded by Slc15a2.
- Proton [extracellular] + Phenylalanyl-Leucyl-Aspartate [extracellular] + 2.35179 prot_Q14BA3 [cytoplasm] => Proton [cytoplasm] + Phenylalanyl-Leucyl-Aspartate [cytoplasm]. Transport of PheLeuAsp, Extracellular, encoded by Slc15a1.
- Proton [cytoplasm] + Phenylalanyl-Leucyl-Aspartate [cytoplasm] + 2.35179 prot_Q14BA3 [cytoplasm] => Proton [extracellular] + Phenylalanyl-Leucyl-Aspartate [extracellular]. Transport of PheLeuAsp, Extracellular (reversible), encoded by Slc15a1.
- Proton [extracellular] + Phenylalanyl-Leucyl-Aspartate [extracellular] + 0.812818 prot_Q8VEK9 [cytoplasm] => Proton [cytoplasm] + Phenylalanyl-Leucyl-Aspartate [cytoplasm]. Transport of PheLeuAsp, Extracellular, encoded by Slc15a2.